Tyrosine, Tryptophan, and Phenylalanine Metabolism in Paenibacillus daejeonensis DSM 15491
Subsystem of EMBL GEMs Paenibacillus daejeonensis DSM 15491, a genome-scale metabolic model of Paenibacillus daejeonensis DSM 15491. It holds 19 reactions and 28 genes.
The model file names no subsystems; reactions are grouped by the subsystem or pathway that their identifiers have in BiGG, VMH, KEGG or MetaCyc, so a group may be only a fragment of its pathway.

1. 3-deoxy-D-arabino-heptulosonate 7-phosphate synthetase (DDPA), EC 2.5.1.54
   D-Erythrose 4-phosphate + H2O + Phosphoenolpyruvate => 2-Dehydro-3-deoxy-D-arabino-heptonate 7-phosphate + Phosphate  (cytosol)
   Genes: WP_020616008.1

2. 3-dehydroquinate synthase (DHQS), EC 4.2.3.4
   2-Dehydro-3-deoxy-D-arabino-heptonate 7-phosphate => 3-Dehydroquinate + Phosphate  (cytosol)
   Genes: WP_020616673.1

3. 3-dehydroquinate dehydratase, irreversible (DHQTi), EC 4.2.1.10
   3-Dehydroquinate => 3-Dehydroshikimate + H2O  (cytosol)
   Genes: WP_020616805.1 or WP_020617991.1

4. Shikimate dehydrogenase (SHK3Dr), EC 1.1.1.282
   3-Dehydroshikimate + H+ + NADPH <=> NADP+ + Shikimate  (cytosol)
   Genes: WP_020615681.1

5. Shikimate kinase (SHKK), EC 2.7.1.71
   ATP + Shikimate => ADP + H+ + Shikimate 5-phosphate  (cytosol)
   Genes: WP_020615409.1

6. 3-phosphoshikimate 1-carboxyvinyltransferase (PSCVT), EC 2.5.1.19
   Phosphoenolpyruvate + Shikimate 5-phosphate <=> 5-O-(1-Carboxyvinyl)-3-phosphoshikimate + Phosphate  (cytosol)
   Genes: WP_020615408.1

7. Chorismate synthase (CHORS), EC 4.2.3.5
   5-O-(1-Carboxyvinyl)-3-phosphoshikimate => Chorismate + Phosphate  (cytosol)
   Genes: WP_020616674.1 or WP_020618609.1

8. Anthranilate synthase (ANS), EC 4.1.3.27
   Chorismate + L-Glutamine => Anthranilate + L-Glutamate + H+ + Pyruvate  (cytosol)
   Genes: WP_020616671.1 and WP_020620868.1

9. Anthranilate phosphoribosyltransferase (ANPRT), EC 2.4.2.18
   Anthranilate + 5-Phospho-alpha-D-ribose 1-diphosphate => Diphosphate + N-(5-Phospho-D-ribosyl)anthranilate  (cytosol)
   Genes: WP_020616670.1

10. Phosphoribosylanthranilate isomerase (irreversible) (PRAIi), EC 5.3.1.24
   N-(5-Phospho-D-ribosyl)anthranilate => 1-(2-Carboxyphenylamino)-1-deoxy-D-ribulose 5-phosphate  (cytosol)
   Genes: WP_026297197.1

11. Indole-3-glycerol-phosphate synthase (IGPS), EC 4.1.1.48
   1-(2-Carboxyphenylamino)-1-deoxy-D-ribulose 5-phosphate + H+ => C'-(3-Indolyl)-glycerol 3-phosphate + CO2 + H2O  (cytosol)
   Genes: WP_020616669.1

12. Tryptophan synthase (indoleglycerol phosphate) (TRPS1), EC 4.2.1.20
   C'-(3-Indolyl)-glycerol 3-phosphate + L-Serine => Glyceraldehyde 3-phosphate + H2O + L-Tryptophan  (cytosol)
   Genes: WP_020616666.1 and WP_020616667.1

13. Tryptophan synthase (indoleglycerol phosphate) (TRPS3), EC 4.2.1.20
   C'-(3-Indolyl)-glycerol 3-phosphate => Glyceraldehyde 3-phosphate + Indole  (cytosol)
   Genes: WP_020616666.1

14. Tryptophan synthase (indole) (TRPS2), EC 4.2.1.20
   Indole + L-Serine => H2O + L-Tryptophan  (cytosol)
   Genes: WP_020616667.1 or WP_020617377.1

15. Phenylalanine transaminase (PHETA1), EC 2.6.1.9
   2-Oxoglutarate + L-Phenylalanine <=> L-Glutamate + Phenylpyruvate  (cytosol)
   Genes: WP_020615558.1 or WP_020616001.1 or WP_020616665.1 or WP_020617575.1 or WP_020617581.1 or WP_020620245.1 or WP_020621071.1

16. Tyrosine transaminase (TYRTA), EC 2.6.1.1, 2.6.1.5, 2.6.1.57
   2-Oxoglutarate + L-Tyrosine <=> 3-(4-Hydroxyphenyl)pyruvate + L-Glutamate  (cytosol)
   Genes: WP_020615558.1 or WP_020616001.1 or WP_020616665.1 or WP_020617575.1 or WP_020617581.1 or WP_020620245.1 or WP_020621071.1

17. Chorismate mutase (CHORM), EC 5.4.99.5
   Chorismate => Prephenate  (cytosol)
   Genes: WP_020615865.1 or WP_020616008.1 or WP_020616672.1

18. Prephenate dehydrogenase (PPND), EC 1.3.1.12
   NAD+ + Prephenate => 3-(4-Hydroxyphenyl)pyruvate + CO2 + NADH  (cytosol)
   Genes: WP_020616664.1

19. Prephenate dehydratase (PPNDH), EC 4.2.1.91
   H+ + Prephenate => CO2 + H2O + Phenylpyruvate  (cytosol)
   Genes: WP_020615862.1